Path2Models BMID000000142393: Glutathione metabolism
Organism: Actinoplanes sp. (strain ATCC 31044 / CBS 674.73 / SE50/110)
10 reactions and 15 genes.
The model assigns no subsystems; reactions are grouped by the KEGG pathway of their KEGG reaction, so a group may be only a fragment of its pathway. Arrows are two-way because the pipeline did not curate directions.

1. 6-phospho-D-gluconate:NADP+ 2-oxidoreductase (decarboxylating), EC 1.1.1.-, 1.1.1.44
   CO(2) + D-ribulose 5-phosphate(2-) + NADPH <=> 6-phosphonatooxy-D-gluconate + NADP(+)  (intracellular)
   Genes: ACPL_118 or ACPL_2863
   KEGG R01528

2. D-glucose-6-phosphate:NADP+ 1-oxidoreductase, EC 1.1.1.49
   H(+) + 6-O-phosphono-D-glucono-1,5-lactone + NADPH <=> NADP(+) + beta-D-glucose 6-phosphate(2-)  (intracellular)
   Genes: ACPL_1863 or ACPL_5736
   KEGG R00835, R02736

3. Isocitrate:NADP+ oxidoreductase (decarboxylating), EC 1.1.1.42
   CO(2) + 2-oxoglutarate + NADPH <=> NADP(+) + isocitrate(3-)  (intracellular)
   Genes: ACPL_900
   KEGG R00267

4. (5-Glutamyl)-peptide:amino-acid 5-glutamyltransferase, EC 2.3.2.2
   H2O + R-S-Glutathione <=> H(+) + R-S-Cysteinylglycine + L-glutamate  (intracellular)
   Genes: ACPL_6641 or ACPL_733
   KEGG R03916

5. R04951, EC 3.4.11.1, 3.4.11.2, 3.4.11.23, 3.4.13.-
   H2O + R-S-Cysteinylglycine <=> S-alkyl-L-cysteine + glycine  (intracellular)
   Genes: ACPL_1323 or ACPL_1381 or ACPL_3330 or ACPL_7483 or ACPL_1620 or ACPL_7843
   KEGG R04951

6. L-cysteinylglycine dipeptidase, EC 3.4.11.1, 3.4.11.2, 3.4.11.23, 3.4.13.-, 3.4.13.18, 3.4.13.3
   H2O + L-cysteinylglycine <=> glycine + L-cysteine zwitterion  (intracellular)
   Genes: ACPL_1323 or ACPL_1381 or ACPL_3330 or ACPL_7483 or ACPL_1620 or ACPL_7843
   KEGG R00899

7. L-glutamate:L-cysteine gamma-ligase (ADP-forming), EC 6.3.2.2
   H(+) + L-gamma-glutamyl-L-cysteinate(1-) + ADP + phosphate <=> ATP + L-cysteine zwitterion + L-glutamate  (intracellular)
   Genes: ACPL_6427
   KEGG R00894

8. glutathione gamma-glutamylaminopeptidase, EC 2.3.2.2, 3.4.11.4, 3.4.19.13
   H2O + glutathione <=> L-cysteinylglycine + L-glutamate  (intracellular)
   Genes: ACPL_6641 or ACPL_733
   KEGG R00494

9. glutathione:L-amino-acid 5-glutamyltransferase, EC 2.3.2.2
   H(+) + an L-amino acid + glutathione <=> 5-L-glutamyl amino acid + L-cysteinylglycine  (intracellular)
   Genes: ACPL_6641 or ACPL_733
   KEGG R01262

10. glutathione:hydrogen-peroxide oxidoreductase, EC 1.11.1.9
   hydrogen peroxide + 2 glutathione <=> glutathione disulfide(2-) + 2 H2O  (intracellular)
   Genes: ACPL_1696
   KEGG R00274

Genes: ACPL_118, ACPL_2863, ACPL_1863, ACPL_5736, ACPL_1323, ACPL_1381, ACPL_3330, ACPL_7483, ACPL_1620, ACPL_7843, ACPL_6641, ACPL_733, ACPL_1696, ACPL_900, ACPL_6427